Inositol phosphate metabolism - Nocardioides sp. TF02-7
KEGG pathway nof00562
Organism: Nocardioides sp. TF02-7 (Prokaryotes > Bacteria > Actinomycetota > Nocardioides)
Genes are placed on KEGG's reference pathway by orthology. The organism may not use every step.
Only part of this genome's gene assignments is listed here.
Class: Metabolism > Carbohydrate metabolism

Reactions
* Glycerone phosphate => D-Glyceraldehyde 3-phosphate. D-Glyceraldehyde 3-phosphate <=> Glycerone phosphate (R01015, EC 5.3.1.1). Catalysed by triosephosphate isomerase (TIM): tpiA (MF408_21445).
* 1D-myo-Inositol 3-phosphate => 1-Phosphatidyl-1D-myo-inositol 3-phosphate. 1D-myo-Inositol 3-phosphate + CDP-diacylglycerol <=> 1-Phosphatidyl-1D-myo-inositol 3-phosphate + CMP (R13328, EC 2.7.8.-). Catalysed by phosphatidylinositol phosphate synthase: MF408_23370.
